Cardiolipin Biosynthesis CL(13:0/i-14:0/i-16:0/i-24:0) (SMP0272058)

Organism: Mus musculus
Category: Metabolite Pathway / Metabolic

Summary
Cardiolipin (CL) is an important component of the inner mitochondrial membrane where it constitutes about 20% of the total lipid composition. It is essential for the optimal function of numerous enzymes that are involved in mitochondrial energy metabolism (Wikipedia). Cardiolipin biosynthesis occurs mainly in the mitochondria, but there also exists an alternative synthesis route for CDP-diacylglycerol that takes place in the endoplasmic reticulum. This second route may supplement this pathway. All membrane-localized enzymes are coloured dark green in the image. First, dihydroxyacetone phosphate (or glycerone phosphate) from glycolysis is used by the cytosolic enzyme glycerol-3-phosphate dehydrogenase [NAD(+)] to synthesize sn-glycerol 3-phosphate. Second, the mitochondrial outer membrane enzyme glycerol-3-phosphate acyltransferase esterifies an acyl-group to the sn-1 position of sn-glycerol 3-phosphate to form 1-acyl-sn-glycerol 3-phosphate (lysophosphatidic acid or LPA). Third, the enzyme 1-acyl-sn-glycerol-3-phosphate acyltransferase converts LPA into phosphatidic acid (PA or 1,2-diacyl-sn-glycerol 3-phosphate) by esterifying an acyl-group to the sn-2 position of the glycerol backbone. PA is then transferred to the inner mitochondrial membrane to continue cardiolipin synthesis. Fourth, magnesium-dependent phosphatidate cytidylyltransferase catalyzes the conversion of PA into CDP-diacylglycerol. Fifth, CDP-diacylglycerol--glycerol-3-phosphate 3-phosphatidyltransferase synthesizes phosphatidylglycerophosphate (PGP). Sixth, phosphatidylglycerophosphatase and protein-tyrosine phosphatase dephosphorylates PGP to form phosphatidylglycerol (PG). Last, cardiolipin synthase catalyzes the synthesis of cardiolipin by transferring a phosphatidyl group from a second CDP-diacylglycerol to PG. It requires a divalent metal cation cofactor.

Reactions among these elements
1. Dihydroxyacetone phosphate + NADH => Glycerol 3-phosphate + NAD; enzyme: Glycerol-3-phosphate dehydrogenase [NAD(+)], cytoplasmic (Gpd1)

Proteins
Glycerol-3-phosphate dehydrogenase [NAD(+)], cytoplasmic (Gpd1, P13707); Glycerol-3-phosphate dehydrogenase [NAD(+)], cytoplasmic (Gpd1, Q5DTS5); 1-Acyl-sn-glycerol-3-phosphate acyltransferase epsilon (Agpat5, Q9D1E8); 1-acyl-sn-glycerol-3-phosphate acyltransferase epsilon (Agpat5, Q8CGN6); Phosphatidate cytidylyltransferase 2 (Cds2, Q99L43); Phosphatidate cytidylyltransferase 2 (Cds2, Q6NSU1); CDP-diacylglycerol--glycerol-3-phosphate 3-phosphatidyltransferase, mitochondrial (Pgs1, Q8BHF7); CDP-diacylglycerol--glycerol-3-phosphate 3-phosphatidyltransferase, mitochondrial (Pgs1, Q8R4R7); Phosphatidylglycerophosphatase and protein-tyrosine phosphatase 1 (Ptpmt1, Q66GT5); Phosphatidylglycerophosphatase and protein-tyrosine phosphatase 1 (Ptpmt1, Q9D622); Glycerol-3-phosphate acyltransferase; Cardiolipin synthase

Genes in the diagram
Gpam, Crls1

Metabolites
CDP-DG(i-16:0/i-24:0); Coenzyme A; Cytidine monophosphate; Cytidine triphosphate; Dihydroxyacetone phosphate; Glycerol 3-phosphate; Hydrogen Ion; Isotetradecanoyl-CoA; NAD; NADH; PG(16:0/16:0); Phosphate; Pyrophosphate; Tridecanoyl-CoA; Water

References
PMID 3027100, PMID 3755721, PMID 3015943, PMID 1721057, PMID 16682971, PMID 16141072